Path2Models BMID000000142285: Valine, leucine and isoleucine biosynthesis
Organism: Sinorhizobium fredii USDA 257
24 reactions and 23 genes.
The model assigns no subsystems; reactions are grouped by the KEGG pathway of their KEGG reaction, so a group may be only a fragment of its pathway. Arrows are two-way because the pipeline did not curate directions.

reaction | equation | compartment | EC | gene rule | PMID
R03898 | H2O + citraconate(2-) <-> D-erythro-3-methylmalate(2-) | intracellular | 4.2.1.35 | USDA257_c57020 or USDA257_c57760 | -
(2R,3S)-3-methylmalate:NAD+ oxidoreductase | NADH(2-) + CO(2) + 2-oxobutanoate <-> D-erythro-3-methylmalate(2-) + NAD(+) | intracellular | 1.1.1.85, 1.1.1.n5 | USDA257_c58260 | -
3-Isopropylmalate:NAD+ oxidoreductase | H(+) + NADH(2-) + (2S)-2-isopropyl-3-oxosuccinate(2-) <-> NAD(+) + (2R,3S)-3-isopropylmalate(2-) | intracellular | 1.1.1.85 | USDA257_c58260 | -
3-Isopropylmalate hydro-lyase | (2R,3S)-3-isopropylmalate(2-) <-> 2-isopropylmaleate(2-) + H2O | intracellular | 4.2.1.33 | USDA257_c57020 or USDA257_c57760 | -
2-Isopropylmalate hydro-lyase | (2S)-2-isopropylmalate(2-) <-> 2-isopropylmaleate(2-) + H2O | intracellular | 4.2.1.33 | USDA257_c57020 or USDA257_c57760 | -
L-leucine:NAD+ oxidoreductase (deaminating) | H(+) + NADH(2-) + NH4(+) + 4-methyl-2-oxopentanoate <-> L-leucine zwitterion + H2O + NAD(+) | intracellular | 1.4.1.9 | USDA257_c07000 or USDA257_c18510 or USDA257_c60470 | -
L-Leucine:2-oxoglutarate aminotransferase | 4-methyl-2-oxopentanoate + L-glutamate <-> L-leucine zwitterion + 2-oxoglutarate | intracellular | 2.6.1.42, 2.6.1.6, 2.6.1.67 | USDA257_c07000 or USDA257_c18510 or USDA257_c60470 | -
L-Valine:2-oxoglutarate aminotransferase | 3-methyl-2-oxobutanoate + L-glutamate <-> L-valine zwitterion + 2-oxoglutarate | intracellular | 2.6.1.42, 2.6.1.6 | USDA257_c07000 or USDA257_c18510 or USDA257_c60470 | -
L-Isoleucine:2-oxoglutarate aminotransferase | 2-oxoglutarate + L-isoleucine zwitterion <-> (S)-3-methyl-2-oxovalerate + L-glutamate | intracellular | 2.6.1.42, 2.6.1.67 | USDA257_c07000 or USDA257_c18510 or USDA257_c60470 | -
(R)-2,3-Dihydroxy-3-methylpentanoate hydro-lyase | H2O + (S)-3-methyl-2-oxovalerate <-> (2R,3R)-2,3-dihydroxy-3-methylpentanoate | intracellular | 4.2.1.9 | USDA257_c05330 or USDA257_c25130 or USDA257_c47690 or USDA257_c52970 | -
(R)-2,3-Dihydroxy-3-methylpentanoate:NADP+ oxidoreductase (isomerizing) | H(+) + (R)-3-hydroxy-3-methyl-2-oxopentanoate + NADPH <-> (2R,3R)-2,3-dihydroxy-3-methylpentanoate + NADP(+) | intracellular | 1.1.1.86 | USDA257_c43870 | -
(R)-2,3-Dihydroxy-3-methylbutanoate:NADP+ oxidoreductase (isomerizing) | H(+) + 3-hydroxy-3-methyl-2-oxobutanoate + NADPH <-> NADP(+) + 2,3-dihydroxy-3-methylbutanoate | intracellular | 1.1.1.86 | USDA257_c43870 | -
2,3-Dihydroxy-3-methylbutanoate hydro-lyase | 2,3-dihydroxy-3-methylbutanoate <-> H2O + 3-methyl-2-oxobutanoate | intracellular | 4.2.1.9 | USDA257_c05330 or USDA257_c25130 or USDA257_c47690 or USDA257_c52970 | -
acetyl-CoA:3-methyl-2-oxobutanoate C-acetyltransferase (thioester-hydrolysing, carboxymethyl-forming) | H2O + acetyl-CoA(4-) + 3-methyl-2-oxobutanoate <-> H(+) + CoA + (2S)-2-isopropylmalate(2-) | intracellular | 2.3.3.13, 4.1.3.12 | USDA257_c08400 or USDA257_c47090 | -
L-Valine:pyruvate aminotransferase | 3-methyl-2-oxobutanoate + L-alanine zwitterion <-> L-valine zwitterion + pyruvate | intracellular | 2.6.1.66 | USDA257_c07000 or USDA257_c18510 or USDA257_c60470 | -
pyruvate:2-oxobutanoate acetaldehydetransferase (decarboxylating) | H(+) + 2-oxobutanoate + pyruvate <-> (S)-2-hydroxy-2-ethyl-3-oxobutanoate + CO(2) | intracellular | 2.2.1.6, 4.1.3.18 | USDA257_c01800 or USDA257_c29540 or USDA257_c44340 or USDA257_c44350 or USDA257_c45280 | -
(S)-2-Aceto-2-hydroxybutanoate:NADP+ oxidoreductase (isomerizing) | (S)-2-hydroxy-2-ethyl-3-oxobutanoate <-> (R)-3-hydroxy-3-methyl-2-oxopentanoate | intracellular | 1.1.1.86, 5.4.99.3 | USDA257_c43870 | -
pyruvate:pyruvate acetaldehydetransferase (decarboxylating) | H(+) + 2 pyruvate <-> CO(2) + 2-acetyllactate | intracellular | 2.2.1.6, 4.1.3.18 | USDA257_c01800 or USDA257_c29540 or USDA257_c44340 or USDA257_c44350 or USDA257_c45280 | -
2-Acetolactate methylmutase | 3-hydroxy-3-methyl-2-oxobutanoate <-> 2-acetyllactate | intracellular | 1.1.1.86, 5.4.99.3 | USDA257_c43870 | -
R01652 | H(+) + (2S)-2-isopropyl-3-oxosuccinate(2-) <-> CO(2) + 4-methyl-2-oxopentanoate | intracellular | 1.1.1.85 | USDA257_c58260 | -
L-Valine:NAD+ oxidoreductase(deaminating) | H(+) + NADH(2-) + NH4(+) + 3-methyl-2-oxobutanoate <-> L-valine zwitterion + H2O + NAD(+) | intracellular | 1.4.1.23, 1.4.1.9 | USDA257_c07000 or USDA257_c18510 or USDA257_c60470 | -
L-Isoleucine:NAD+ oxidoreductase(deaminating) | H2O + L-isoleucine zwitterion + NAD(+) <-> H(+) + NADH(2-) + NH4(+) + (S)-3-methyl-2-oxovalerate | intracellular | 1.4.1.9 | USDA257_c07000 or USDA257_c18510 or USDA257_c60470 | -
L-threonine ammonia-lyase (2-oxobutanoate-forming) | NH4(+) + 2-oxobutanoate <-> L-threonine zwitterion | intracellular | 4.3.1.19 | USDA257_c02170 or USDA257_c17710 or USDA257_c17870 or USDA257_c31370 or USDA257_c37030 | -
(R)-2-Methylmalate hydro-lyase | H2O + citraconate(2-) <-> D-citramalate(2-) | intracellular | 4.2.1.35 | USDA257_c57020 or USDA257_c57760 | -